De Novo Triacylglycerol Biosynthesis TG(i-24:0/i-12:0/22:0) (SMP0042983, PW043887)

Organism: Homo sapiens
Category: Metabolic

Description:
A triglyceride (TG, triacylglycerol, TAG, or triacylglyceride) is an ester derived from glycerol and three fatty acids. Triglycerides are the main constituents of body fat in humans and other animals, as well as vegetable fat. They are also present in the blood to enable the bidirectional transference of adipose fat and blood glucose from the liver, and are a major component of human skin oils. (Wikipedia) De novo biosynthesis of triglycerides is also known as the phosphatidic acid pathway, and it is mainly associated with the liver and adipose tissue. All membrane-localized enzymes are coloured dark green in the image. First, dihydroxyacetone phosphate (or glycerone phosphate) from glycolysis is used by the cytosolic enzyme glycerol-3-phosphate dehydrogenase [NAD(+)] to synthesize sn-glycerol 3-phosphate. Second, the mitochondrial outer membrane enzyme glycerol-3-phosphate acyltransferase esterifies an acyl-group to the sn-1 position of sn-glycerol 3-phosphate to form 1-acyl-sn-glycerol 3-phosphate (lysophosphatidic acid or LPA). The next three steps are localized to the endoplasmic reticulum membrane. The enzyme 1-acyl-sn-glycerol-3-phosphate acyltransferase converts LPA into phosphatidic acid (1,2-diacyl-sn-glycerol 3-phosphate) by esterifying an acyl-group to the sn-2 position of the glycerol backbone. Next, magnesium-dependent phosphatidate phosphatase catalyzes the conversion of phosphatidic acid into diacylglycerol. Last, the enzyme diacylglycerol O-acyltransferase synthesizes triacylglycerol from diacylglycerol and a fatty acyl-CoA.

Reactions and transport:
1. NADH + Dihydroxyacetone phosphate + Hydrogen Ion => NAD + Glycerol 3-phosphate; catalyst: Glycerol-3-phosphate dehydrogenase [NAD(+)], cytoplasmic (GPD1)
2. Isotetracosanoyl-CoA + Glycerol 3-phosphate => Coenzyme A + LPA(i-24:0/0:0); catalyst: Glycerol-3-phosphate acyltransferase 1, mitochondrial (GPAM)
3. Isododecanoyl-CoA + LPA(i-24:0/0:0) => Coenzyme A + PA(i-24:0/i-12:0); catalyst: 1-acyl-sn-glycerol-3-phosphate acyltransferase alpha (AGPAT1)
4. Water + PA(i-24:0/i-12:0) => Phosphate + DG(i-24:0/i-12:0/0:0); catalyst: Phosphatidate phosphatase LPIN1 (LPIN1)
5. Docosanoyl-CoA + DG(i-24:0/i-12:0/0:0) => Coenzyme A + TG(i-24:0/i-12:0/22:0); catalyst: Diacylglycerol O-acyltransferase 1 (DGAT1)

Linked pathways:
Glycolysis via Dihydroxyacetone phosphate

Proteins:
Glycerol-3-phosphate acyltransferase 1, mitochondrial (GPAM, Q9HCL2); Glycerol-3-phosphate dehydrogenase [NAD(+)], cytoplasmic (GPD1, P21695); 1-acyl-sn-glycerol-3-phosphate acyltransferase alpha (AGPAT1, Q99943); Diacylglycerol O-acyltransferase 1 (DGAT1, O75907); Phosphatidate phosphatase LPIN1 (LPIN1, Q14693)

Metabolites:
Coenzyme A; DG(i-24:0/i-12:0/0:0); Dihydroxyacetone phosphate; Docosanoyl-CoA; Glycerol 3-phosphate; Hydrogen Ion; Isododecanoyl-CoA; Isotetracosanoyl-CoA; LPA(i-24:0/0:0); NAD; NADH; PA(i-24:0/i-12:0); Phosphate; TG(i-24:0/i-12:0/22:0); Water

References:
PMID 18238778, PMID 21873652, PMID 16214399, PMID 8944226, PMID 24549054, PMID 7772607, PMID 14702039, PMID 17974005